Organism: Caenorhabditis elegans
Category: Metabolic

Description
A triglyceride (TG, triacylglycerol, TAG, or triacylglyceride) is an ester derived from glycerol and three fatty acids. Triglycerides are the main constituents of body fat in humans and other animals, as well as vegetable fat (Wikipedia). De novo biosynthesis of triglycerides is also known as the phosphatidic acid pathway. All membrane-localized enzymes are coloured dark green in the image. First, dihydroxyacetone phosphate (or glycerone phosphate) from glycolysis is used by the cytoplasmic enzyme glycerol-3-phosphate dehydrogenase [NAD(+)] to synthesize sn-glycerol 3-phosphate. Second, the mitochondrial outer membrane enzyme glycerol-3-phosphate acyltransferase esterifies an acyl-group to the sn-1 position of sn-glycerol 3-phosphate to form 1-acyl-sn-glycerol 3-phosphate (lysophosphatidic acid or LPA). The next three steps are localized to the endoplasmic reticulum membrane. The enzyme 1-acyl-sn-glycerol-3-phosphate acyltransferase converts LPA into phosphatidic acid (1,2-diacyl-sn-glycerol 3-phosphate) by esterifying an acyl-group to the sn-2 position of the glycerol backbone. Next, phosphatidate phosphatase catalyzes the conversion of phosphatidic acid into diacylglycerol. Last, the enzyme diacylglycerol O-acyltransferase synthesizes triacylglycerol from diacylglycerol and a fatty acyl-CoA.

Steps
1. NADH + Dihydroxyacetone phosphate + Hydrogen Ion => NAD + Glycerol 3-phosphate; catalyst: Glycerol-3-phosphate dehydrogenase [NAD(+)], cytoplasmic (gpdh-2)
2. Palmityl-CoA + Glycerol 3-phosphate => Coenzyme A + LPA(16:0/0:0); catalyst: Probable glycerol-3-phosphate acyltransferase, mitochondrial (acl-6)
3. Transport: LPA(16:0/0:0) [Mitochondrial Outer Membrane] => LPA(16:0/0:0) [Endoplasmic Reticulum Membrane]
4. Stearoyl-CoA + LPA(16:0/0:0) => Coenzyme A + PA(16:0/18:0); catalyst: Putative 1-acyl-sn-glycerol-3-phosphate acyltransferase acl-1 (acl-1)
5. Water + PA(16:0/18:0) => DG(16:0/18:0/0:0) + Phosphate; catalyst: LiPIN (Mammalian lipodystrophy associated) homolog (lpin-1)
6. DG(16:0/18:0/0:0) + Eicosatetraenoyl-CoA => Coenzyme A + TG(16:0/18:0/20:4(8Z,11Z,14Z,17Z)); catalyst: O-acyltransferase (mboa-2)

Linked pathways
Glycolysis via Dihydroxyacetone phosphate

Proteins
Probable glycerol-3-phosphate dehydrogenase 2 (gpdh-2, P34517); O-acyltransferase (mboa-2, Q9NCE1); LiPIN (Mammalian lipodystrophy associated) homolog (lpin-1, Q9XXT5); Putative 1-acyl-sn-glycerol-3-phosphate acyltransferase acl-1 (acl-1, Q93841); Probable glycerol-3-phosphate acyltransferase, mitochondrial (acl-6, Q22949)

Metabolites
Coenzyme A; DG(16:0/18:0/0:0); Dihydroxyacetone phosphate; Eicosatetraenoyl-CoA; Glycerol 3-phosphate; Hydrogen Ion; LPA(16:0/0:0); NAD; NADH; PA(16:0/18:0); Palmityl-CoA; Phosphate; Stearoyl-CoA; TG(16:0/18:0/20:4(8Z,11Z,14Z,17Z)); Water

Pathway: De Novo Triacylglycerol Biosynthesis TG(16:0/18:0/20:4(8Z,11Z,14Z,17Z)) (SMP0085776, PW086795)